Metabolic pathways - Rhizobium sp. N1341 (part 5 of 10)
KEGG pathway rhn01100
Organism: Rhizobium sp. N1341 (Prokaryotes > Bacteria > Alphaproteobacteria > Rhizobium)
The steps and any description are KEGG's general ones. This genome's genes are matched to them by orthology.

## Pimeloyl-ACP biosynthesis, BioC-BioH pathway, malonyl-ACP => pimeloyl-ACP (module M00572, partly present)
3) 3-Ketoglutaryl-[acp] methyl ester <=> 3-Hydroxyglutaryl-[acp] methyl ester. 3-Ketoglutaryl-[acp] methyl ester + NADPH + H+ <=> 3-Hydroxyglutaryl-[acp] methyl ester + NADP+ (R10116, EC 1.1.1.100). Catalysed by 3-oxoacyl-[acyl-carrier protein] reductase: AMJ98_CH01071, AMJ98_CH01345, nodG, AMJ98_CH03546, AMJ98_CH04088, AMJ98_PD00214.
4) 3-Hydroxyglutaryl-[acp] methyl ester <=> Enoylglutaryl-[acp] methyl ester. 3-Hydroxyglutaryl-[acp] methyl ester <=> Enoylglutaryl-[acp] methyl ester + H2O (R10117, EC 4.2.1.59). Catalysed by 3-hydroxyacyl-[acyl-carrier-protein] dehydratase: fabZ-1, fabZ-2, AMJ98_CH02537.
5) Enoylglutaryl-[acp] methyl ester <=> Glutaryl-[acp] methyl ester. Enoylglutaryl-[acp] methyl ester + NADPH + H+ <=> Glutaryl-[acp] methyl ester + NADP+ (R10118, EC 1.3.1.10). Catalysed by enoyl-[acyl-carrier protein] reductase I: fabI-1, fabI-2.
6) Glutaryl-[acp] methyl ester <=> 3-Ketopimeloyl-[acp] methyl ester. Glutaryl-[acp] methyl ester + Malonyl-[acyl-carrier protein] <=> 3-Ketopimeloyl-[acp] methyl ester + CO2 + Acyl-carrier protein (R10119, EC 2.3.1.179, 2.3.1.41). Catalysed by 3-oxoacyl-[acyl-carrier-protein] synthase I: fabB; 3-oxoacyl-[acyl-carrier-protein] synthase II: fabF-1, fabF-2, fabF-3, AMJ98_CH02536.
7) 3-Ketopimeloyl-[acp] methyl ester <=> 3-Hydroxypimeloyl-[acp] methyl ester. 3-Ketopimeloyl-[acp] methyl ester + NADPH + H+ <=> 3-Hydroxypimeloyl-[acp] methyl ester + NADP+ (R10120, EC 1.1.1.100). Catalysed by 3-oxoacyl-[acyl-carrier protein] reductase: AMJ98_CH01071, AMJ98_CH01345, nodG, AMJ98_CH03546, AMJ98_CH04088, AMJ98_PD00214.
8) 3-Hydroxypimeloyl-[acp] methyl ester <=> Enoylpimeloyl-[acp] methyl ester. 3-Hydroxypimeloyl-[acp] methyl ester <=> Enoylpimeloyl-[acp] methyl ester + H2O (R10121, EC 4.2.1.59). Catalysed by 3-hydroxyacyl-[acyl-carrier-protein] dehydratase: fabZ-1, fabZ-2, AMJ98_CH02537.
9) Enoylpimeloyl-[acp] methyl ester <=> Pimeloyl-[acyl-carrier protein] methyl ester. Enoylpimeloyl-[acp] methyl ester + NADPH + H+ <=> Pimeloyl-[acyl-carrier protein] methyl ester + NADP+ (R10122, EC 1.3.1.10). Catalysed by enoyl-[acyl-carrier protein] reductase I: fabI-1, fabI-2.
10) Pimeloyl-[acyl-carrier protein] methyl ester <=> Pimeloyl-[acyl-carrier protein]. Reaction R09725. No gene is listed for this step.

## Leucine degradation, leucine => acetoacetate + acetyl-CoA (module M00036, partly present)
1) L-Leucine <=> 4-Methyl-2-oxopentanoate. L-Leucine + 2-Oxoglutarate <=> 4-Methyl-2-oxopentanoate + L-Glutamate (R01090, EC 2.6.1.42). Catalysed by branched-chain amino acid aminotransferase: AMJ98_CH01230, ilvE.
2) 4-Methyl-2-oxopentanoate + Enzyme N6-(lipoyl)lysine => [Dihydrolipoyllysine-residue (2-methylpropanoyl)transferase] S-(3-methylbutanoyl)dihydrolipoyllysine. 4-Methyl-2-oxopentanoate + Thiamin diphosphate <=> 3-Methyl-1-hydroxybutyl-ThPP + CO2 (R07601, EC 1.2.4.4). Catalysed by 2-oxoisovalerate dehydrogenase E1 component subunit alpha: bkdA1 (AMJ98_PB00088); 2-oxoisovalerate dehydrogenase E1 component subunit beta: bkdA2 (AMJ98_PB00089). Then: 3-Methyl-1-hydroxybutyl-ThPP + Enzyme N6-(lipoyl)lysine <=> [Dihydrolipoyllysine-residue (2-methylpropanoyl)transferase] S-(3-methylbutanoyl)dihydrolipoyllysine + Thiamin diphosphate (R07602, EC 1.2.4.4). Catalysed by 2-oxoisovalerate dehydrogenase E1 component subunit alpha: bkdA1; 2-oxoisovalerate dehydrogenase E1 component subunit beta: bkdA2.
3) [Dihydrolipoyllysine-residue (2-methylpropanoyl)transferase] S-(3-methylbutanoyl)dihydrolipoyllysine <=> 3-Methylbutanoyl-CoA + Enzyme N6-(dihydrolipoyl)lysine. 3-Methylbutanoyl-CoA + Enzyme N6-(dihydrolipoyl)lysine <=> CoA + [Dihydrolipoyllysine-residue (2-methylpropanoyl)transferase] S-(3-methylbutanoyl)dihydrolipoyllysine (R04097, EC 2.3.1.168). Catalysed by 2-oxoisovalerate dehydrogenase E2 component (dihydrolipoyl transacylase): bkdB (AMJ98_PB00090).
4) Enzyme N6-(dihydrolipoyl)lysine <=> Enzyme N6-(lipoyl)lysine. Reaction R07618 (lpdA, AMJ98_CH04110, lpdV), as in step 6 of module M00009.
5) From the product of step 3: 3-Methylbutanoyl-CoA <=> 3-Methylcrotonyl-CoA. 3-Methylbutanoyl-CoA + FAD <=> 3-Methylcrotonyl-CoA + FADH2 (R04095, EC 1.3.8.4, 1.3.8.7). Catalysed by acyl-CoA dehydrogenase: AMJ98_CH04272, AMJ98_PB00184; isovaleryl-CoA dehydrogenase: ivd (AMJ98_PB00083).
6) 3-Methylcrotonyl-CoA <=> 3-Methylglutaconyl-CoA. ATP + 3-Methylcrotonyl-CoA + HCO3- <=> ADP + Orthophosphate + 3-Methylglutaconyl-CoA (R04138, EC 6.4.1.4). Catalysed by 3-methylcrotonyl-CoA carboxylase alpha subunit: mccA (AMJ98_PB00081); 3-methylcrotonyl-CoA carboxylase beta subunit: mccB (AMJ98_PB00082).
7) 3-Methylglutaconyl-CoA <=> (S)-3-Hydroxy-3-methylglutaryl-CoA. Reaction R02085. No gene is listed for this step.
8) (S)-3-Hydroxy-3-methylglutaryl-CoA <=> Acetoacetate. Reaction R01360. No gene is listed for this step.

## De novo pyrimidine biosynthesis, glutamine (+ PRPP) => UMP (module M00051, partly present)
1) L-Glutamine <=> Carbamoyl phosphate. 2 ATP + L-Glutamine + HCO3- + H2O <=> 2 ADP + Orthophosphate + L-Glutamate + Carbamoyl phosphate (R00575, EC 6.3.5.5). Catalysed by carbamoyl-phosphate synthase large subunit: carB (AMJ98_CH03127); carbamoyl-phosphate synthase small subunit: carA (AMJ98_CH03119).
2) Carbamoyl phosphate <=> N-Carbamoyl-L-aspartate. Carbamoyl phosphate + L-Aspartate <=> Orthophosphate + N-Carbamoyl-L-aspartate (R01397, EC 2.1.3.2). Catalysed by aspartate carbamoyltransferase catalytic subunit: pyrB (AMJ98_CH01672).
3) N-Carbamoyl-L-aspartate <=> (S)-Dihydroorotate. (S)-Dihydroorotate + H2O <=> N-Carbamoyl-L-aspartate (R01993, EC 3.5.2.3). Catalysed by dihydroorotase: pyrC-1 (AMJ98_CH00486), pyrC-2 (AMJ98_CH01671), AMJ98_PD00307.
4) (S)-Dihydroorotate <=> Orotate. (S)-Dihydroorotate + Quinone <=> Orotate + Hydroquinone (R01868, EC 1.3.5.2). Catalysed by dihydroorotate dehydrogenase: pyrD (AMJ98_CH00551).
5) Orotate + 5-Phospho-alpha-D-ribose 1-diphosphate <=> Orotidine 5'-phosphate. Orotidine 5'-phosphate + Diphosphate <=> Orotate + 5-Phospho-alpha-D-ribose 1-diphosphate (R01870, EC 2.4.2.10). Catalysed by orotate phosphoribosyltransferase: pyrE (AMJ98_CH00490).
6) Orotidine 5'-phosphate <=> UMP. Orotidine 5'-phosphate <=> UMP + CO2 (R00965, EC 4.1.1.23). Catalysed by orotidine-5'-phosphate decarboxylase: pyrF (AMJ98_CH00328).

## Ubiquinone biosynthesis, prokaryotes, chorismate (+ polyprenyl-PP) => ubiquinol (module M00117, partly present)
1) Chorismate <=> 4-Hydroxybenzoate. Reaction R01302. No gene is listed for this step.
2) 4-Hydroxybenzoate + all-trans-Polyprenyl diphosphate <=> 4-Hydroxy-3-polyprenylbenzoate. all-trans-Polyprenyl diphosphate + 4-Hydroxybenzoate <=> 4-Hydroxy-3-polyprenylbenzoate + Diphosphate (R05000, EC 2.5.1.39). Catalysed by 4-hydroxybenzoate polyprenyltransferase: AMJ98_CH00913.
3) 4-Hydroxy-3-polyprenylbenzoate <=> 2-Polyprenylphenol. Reaction R04985. No gene is listed for this step.
4) 2-Polyprenylphenol <=> 2-Polyprenyl-6-hydroxyphenol. Reaction R08768. No gene is listed for this step.
5) 2-Polyprenyl-6-hydroxyphenol <=> 2-Polyprenyl-6-methoxyphenol. 2-Polyprenyl-6-hydroxyphenol + S-Adenosyl-L-methionine <=> 2-Polyprenyl-6-methoxyphenol + S-Adenosyl-L-homocysteine (R08769, EC 2.1.1.222). Catalysed by 2-polyprenyl-6-hydroxyphenyl methylase / 3-demethylubiquinone-9 3-methyltransferase: ubiG (AMJ98_CH03980).
6) 2-Polyprenyl-6-methoxyphenol <=> 2-Methoxy-6-all-trans-polyprenyl-1,4-benzoquinol. 2-Polyprenyl-6-methoxyphenol + Oxygen <=> 2-Methoxy-6-all-trans-polyprenyl-1,4-benzoquinol + H2O (R12658, EC 1.14.13.-). Catalysed by 2-octaprenyl-6-methoxyphenol hydroxylase: AMJ98_CH02048, AMJ98_CH04202.
7) 2-Methoxy-6-all-trans-polyprenyl-1,4-benzoquinol <=> 5-Methoxy-2-methyl-3-(all-trans-polyprenyl)benzene-1,4-diol. S-Adenosyl-L-methionine + 2-Methoxy-6-all-trans-polyprenyl-1,4-benzoquinol <=> S-Adenosyl-L-homocysteine + 5-Methoxy-2-methyl-3-(all-trans-polyprenyl)benzene-1,4-diol (R09737, EC 2.1.1.201). Catalysed by demethylmenaquinone methyltransferase / 2-methoxy-6-polyprenyl-1,4-benzoquinol methylase: ubiE (AMJ98_CH00367).
8) 5-Methoxy-2-methyl-3-(all-trans-polyprenyl)benzene-1,4-diol <=> 3-Demethylubiquinol. Reaction R12067. No gene is listed for this step.
9) 3-Demethylubiquinol <=> Ubiquinol. S-Adenosyl-L-methionine + 3-Demethylubiquinol <=> S-Adenosyl-L-homocysteine + Ubiquinol (R12657, EC 2.1.1.64). Catalysed by 2-polyprenyl-6-hydroxyphenyl methylase / 3-demethylubiquinone-9 3-methyltransferase: ubiG.

## Pyridoxal phosphate biosynthesis, erythrose-4P => pyridoxal-P (module M00124, partly present)
1) D-Erythrose 4-phosphate <=> 4-Phospho-D-erythronate. Reaction R01825. No gene is listed for this step.
2) 4-Phospho-D-erythronate <=> 2-Oxo-3-hydroxy-4-phosphobutanoate. Reaction R04210. No gene is listed for this step.
3) 2-Oxo-3-hydroxy-4-phosphobutanoate <=> O-Phospho-4-hydroxy-L-threonine. O-Phospho-4-hydroxy-L-threonine + 2-Oxoglutarate <=> 2-Oxo-3-hydroxy-4-phosphobutanoate + L-Glutamate (R05085, EC 2.6.1.52). Catalysed by phosphoserine aminotransferase: serC.
4) O-Phospho-4-hydroxy-L-threonine <=> 2-Amino-3-oxo-4-phosphonooxybutyrate. O-Phospho-4-hydroxy-L-threonine + NAD+ <=> 2-Amino-3-oxo-4-phosphonooxybutyrate + NADH + H+ (R05681, EC 1.1.1.262). Catalysed by 4-hydroxythreonine-4-phosphate dehydrogenase: pdxA-1 (AMJ98_CH01498).
5) 2-Amino-3-oxo-4-phosphonooxybutyrate <=> 3-Amino-2-oxopropyl phosphate. 2-Amino-3-oxo-4-phosphonooxybutyrate <=> 3-Amino-2-oxopropyl phosphate + CO2 (R07406, EC 1.1.1.262). Catalysed by 4-hydroxythreonine-4-phosphate dehydrogenase: pdxA-1.
6) 3-Amino-2-oxopropyl phosphate <=> Pyridoxine phosphate. 3-Amino-2-oxopropyl phosphate + 1-Deoxy-D-xylulose 5-phosphate <=> Pyridoxine phosphate + Orthophosphate + 2 H2O (R05838, EC 2.6.99.2). Catalysed by pyridoxine 5-phosphate synthase: pdxJ (AMJ98_CH02931).
7) Pyridoxine phosphate <=> Pyridoxal phosphate. Pyridoxine phosphate + Oxygen <=> Hydrogen peroxide + Pyridoxal phosphate (R00278, EC 1.4.3.5). Catalysed by pyridoxamine 5'-phosphate oxidase: pdxH (AMJ98_CH00959), AMJ98_CH03348, AMJ98_PE00011.

## Betaine degradation, bacteria, betaine => pyruvate (module M00975, partly present)
1) Betaine <=> N,N-Dimethylglycine. Betaine + NADH + H+ + Oxygen <=> N,N-Dimethylglycine + NAD+ + Formaldehyde + H2O (R13016, EC 1.14.13.251). Catalysed by glycine betaine monooxygenase A: AMJ98_CH00919.
2) N,N-Dimethylglycine <=> Sarcosine. Reaction R01564 or R01565 or R13028. No gene is listed for this step.
3) Sarcosine <=> Glycine. Sarcosine + H2O + Oxygen <=> Glycine + Formaldehyde + Hydrogen peroxide (R00610, EC 1.5.3.1). Catalysed by sarcosine oxidase, subunit alpha: soxA-1 (AMJ98_CH03828); sarcosine oxidase, subunit beta: soxB-1 (AMJ98_CH03830); sarcosine oxidase, subunit delta: soxD-1 (AMJ98_CH03829); sarcosine oxidase, subunit gamma: soxG-1 (AMJ98_CH03827). Alternatively: Sarcosine + Tetrahydrofolate + Oxygen <=> Glycine + 5,10-Methylenetetrahydrofolate + Hydrogen peroxide (R12967, EC 1.5.3.24). Catalysed by sarcosine oxidase, subunit alpha: soxA-1; sarcosine oxidase, subunit beta: soxB-1; sarcosine oxidase, subunit delta: soxD-1; sarcosine oxidase, subunit gamma: soxG-1.
4) Glycine <=> L-Serine. Reaction R00945 (glyA), as in step 1 of module M00140.
5) L-Serine <=> Pyruvate. L-Serine <=> Pyruvate + Ammonia (R00220, EC 4.3.1.17, 4.3.1.19). Catalysed by L-serine dehydratase: sdaA (AMJ98_CH02266); threonine dehydratase: ilvA (AMJ98_CH01808), AMJ98_CH03761, eutB (AMJ98_PE00276), tdcB (AMJ98_PE00460); L-serine/L-threonine ammonia-lyase: AMJ98_CH04325.

## Thiamine biosynthesis, prokaryotes, AIR (+ DXP/glycine) => TMP/TPP (module M00895, partly present)
1) Sulfur-carrier protein <=> Adenylyl-[sulfur-carrier protein]. Reaction R07459. No gene is listed for this step.
2) Adenylyl-[sulfur-carrier protein] <=> Thiocarboxy-[sulfur-carrier protein]. Reaction R07461. No gene is listed for this step.
3) New starting compound: Glycine <=> Iminoglycine. Glycine + Oxygen <=> Iminoglycine + Hydrogen peroxide (R07463, EC 1.4.3.19). Catalysed by glycine oxidase: AMJ98_CH03299, thiO (AMJ98_PE00195).
4) 1-Deoxy-D-xylulose 5-phosphate + Iminoglycine + Thiocarboxy-[sulfur-carrier protein] <=> 2-[(2R,5Z)-2-Carboxy-4-methylthiazol-5(2H)-ylidene]ethyl phosphate. 1-Deoxy-D-xylulose 5-phosphate + Iminoglycine + Thiocarboxy-[sulfur-carrier protein] <=> 2-[(2R,5Z)-2-Carboxy-4-methylthiazol-5(2H)-ylidene]ethyl phosphate + Sulfur-carrier protein + 2 H2O (R10247, EC 2.8.1.10). Catalysed by thiazole synthase: thiG (AMJ98_PE00193).
5) 2-[(2R,5Z)-2-Carboxy-4-methylthiazol-5(2H)-ylidene]ethyl phosphate <=> 2-(2-Carboxy-4-methylthiazol-5-yl)ethyl phosphate. Reaction R09977. No gene is listed for this step.
6) New starting compound: Aminoimidazole ribotide <=> 4-Amino-2-methyl-5-(phosphooxymethyl)pyrimidine. Aminoimidazole ribotide + S-Adenosyl-L-methionine <=> 4-Amino-2-methyl-5-(phosphooxymethyl)pyrimidine + 5'-Deoxyadenosine + L-Methionine + Formate + CO (R03472, EC 4.1.99.17). Catalysed by phosphomethylpyrimidine synthase: thiC (AMJ98_PE00196).
7) 4-Amino-2-methyl-5-(phosphooxymethyl)pyrimidine <=> 4-Amino-5-hydroxymethyl-2-methylpyrimidine diphosphate. Reaction R04509 (thiD), as in step 3 of module M00899.
8) 4-Amino-5-hydroxymethyl-2-methylpyrimidine diphosphate + 2-(2-Carboxy-4-methylthiazol-5-yl)ethyl phosphate <=> Thiamin monophosphate. 4-Amino-5-hydroxymethyl-2-methylpyrimidine diphosphate + 2-(2-Carboxy-4-methylthiazol-5-yl)ethyl phosphate <=> Thiamin monophosphate + Diphosphate + CO2 (R10712, EC 2.5.1.3). Catalysed by thiamine-phosphate pyrophosphorylase: AMJ98_CH03750, thiE-1, thiE-2.
9) Thiamin monophosphate <=> Thiamin diphosphate. Reaction R00617. No gene is listed for this step.

## Methylcitrate cycle (module M00982, partly present)
1) Oxaloacetate + Propanoyl-CoA <=> 2-Methylcitrate. Reaction R00931. No gene is listed for this step.
2) 2-Methylcitrate <=> 2-Methyl-trans-aconitate. Reaction R11263. No gene is listed for this step.
3) 2-Methyl-trans-aconitate <=> (Z)-But-2-ene-1,2,3-tricarboxylate. Reaction R11264. No gene is listed for this step.
4) (Z)-But-2-ene-1,2,3-tricarboxylate <=> (2S,3R)-3-Hydroxybutane-1,2,3-tricarboxylate. (2S,3R)-3-Hydroxybutane-1,2,3-tricarboxylate <=> (Z)-But-2-ene-1,2,3-tricarboxylate + H2O (R04425, EC 4.2.1.99). Catalysed by aconitate hydratase A / 2-methylisocitrate dehydratase: acnA.
5) (2S,3R)-3-Hydroxybutane-1,2,3-tricarboxylate <=> Succinate. (2S,3R)-3-Hydroxybutane-1,2,3-tricarboxylate <=> Pyruvate + Succinate (R00409, EC 4.1.3.30). Catalysed by isocitrate/methylisocitrate lyase: aceA.
6) Succinate <=> Fumarate. Reaction R02164 (sdhA, sdhB, sdhC, sdhD), as in step 8 of module M00009.
7) Fumarate <=> (S)-Malate. Reaction R01082 (fumA, fumC), as in step 9 of module M00009.
8) (S)-Malate <=> Oxaloacetate. Reaction R00342 (mdh), as in step 10 of module M00009.

## GABA (gamma-Aminobutyrate) shunt (module M00027, partly present)
1) L-Glutamate <=> 4-Aminobutanoate. Reaction R00261. No gene is listed for this step.
2) 4-Aminobutanoate <=> Succinate semialdehyde. 4-Aminobutanoate + 2-Oxoglutarate <=> Succinate semialdehyde + L-Glutamate (R01648, EC 2.6.1.19). Catalysed by 4-aminobutyrate aminotransferase: gabT (AMJ98_CH00095). Alternatively: 4-Aminobutanoate + Pyruvate <=> Succinate semialdehyde + L-Alanine (R10178, EC 2.6.1.96). Catalysed by 4-aminobutyrate---pyruvate transaminase: AMJ98_CH02196.
3) Succinate semialdehyde <=> Succinate. Succinate semialdehyde + NAD+ + H2O <=> Succinate + NADH + H+ (R00713, EC 1.2.1.16). Catalysed by succinate-semialdehyde dehydrogenase / glutarate-semialdehyde dehydrogenase: gabD-1 (AMJ98_CH00094), AMJ98_CH02198, AMJ98_PB00035, gabD-2 (AMJ98_PC00130), AMJ98_PE00439. Alternatively: Succinate semialdehyde + NADP+ + H2O <=> Succinate + NADPH + H+ (R00714, EC 1.2.1.16, 1.2.1.79). Catalysed by succinate-semialdehyde dehydrogenase / glutarate-semialdehyde dehydrogenase: gabD-1, AMJ98_CH02198, AMJ98_PB00035, gabD-2, AMJ98_PE00439.

## Pantothenate biosynthesis, valine/L-aspartate => pantothenate (module M00119, partly present)
1) L-Valine <=> 3-Methyl-2-oxobutanoic acid. Reaction R01214 (AMJ98_CH01230, ilvE), as in step 5 of module M00019.
2) 3-Methyl-2-oxobutanoic acid <=> 2-Dehydropantoate. 5,10-Methylenetetrahydrofolate + 3-Methyl-2-oxobutanoic acid + H2O <=> Tetrahydrofolate + 2-Dehydropantoate (R01226, EC 2.1.2.11). Catalysed by 3-methyl-2-oxobutanoate hydroxymethyltransferase: AMJ98_PD00452, panB (AMJ98_PE00003).
3) 2-Dehydropantoate <=> (R)-Pantoate. (R)-Pantoate + NADP+ <=> 2-Dehydropantoate + NADPH + H+ (R02472, EC 1.1.1.169). Catalysed by 2-dehydropantoate 2-reductase: panE (AMJ98_CH01750).
4) New starting compound: L-Aspartate <=> beta-Alanine. Reaction R00489. No gene is listed for this step.
5) (R)-Pantoate + beta-Alanine <=> Pantothenate. ATP + (R)-Pantoate + beta-Alanine <=> AMP + Diphosphate + Pantothenate (R02473, EC 6.3.2.1). Catalysed by pantoate--beta-alanine ligase: panC (AMJ98_PE00002).

## Denitrification, nitrate => nitrogen (module M00529, partly present)
1) Nitrate <=> Nitrite. Reaction R00798 (nasA), as in step 1 of module M00531.
2) Nitrite <=> Nitric oxide. Nitric oxide + H2O + Ferricytochrome c <=> Nitrite + Ferrocytochrome c + H+ (R00783, EC 1.7.2.1). Catalysed by nitrite reductase (NO-forming): nirK (AMJ98_PB00153). Alternatively: Nitric oxide + H2O + Oxidized azurin <=> Nitrite + Reduced azurin + H+ (R00785, EC 1.7.2.1). Catalysed by nitrite reductase (NO-forming): nirK.
3) Nitric oxide <=> Nitrous oxide. 2 Nitric oxide + 2 Ferrocytochrome c + 2 H+ <=> Nitrous oxide + 2 Ferricytochrome c + H2O (R00294, EC 1.7.2.5). Catalysed by nitric oxide reductase subunit C: norC (AMJ98_PB00143); nitric oxide reductase subunit B: norB (AMJ98_PB00144).
4) Nitrous oxide <=> Nitrogen. Reaction R02804. No gene is listed for this step.

## Purine degradation, xanthine => urea (module M00546, partly present)
1) Xanthine <=> Urate. Reaction R02103 (xdhA, xdhB), as in step 7 of module M00958.
2) Urate <=> 5-Hydroxyisourate. Urate + NADH + H+ + Oxygen <=> 5-Hydroxyisourate + NAD+ + H2O (R09514, EC 1.14.13.113). Catalysed by FAD-dependent urate hydroxylase: AMJ98_PD00229.
3) 5-Hydroxyisourate <=> 5-Hydroxy-2-oxo-4-ureido-2,5-dihydro-1H-imidazole-5-carboxylate. 5-Hydroxyisourate + H2O <=> 5-Hydroxy-2-oxo-4-ureido-2,5-dihydro-1H-imidazole-5-carboxylate (R06601, EC 3.5.2.17). Catalysed by 5-hydroxyisourate hydrolase: AMJ98_CH03293.
4) 5-Hydroxy-2-oxo-4-ureido-2,5-dihydro-1H-imidazole-5-carboxylate <=> (S)-Allantoin. Reaction R06604. No gene is listed for this step.
5) (S)-Allantoin <=> Allantoate. (S)-Allantoin + H2O <=> Allantoate (R02425, EC 3.5.2.5). Catalysed by allantoinase: AMJ98_CH00364; allantoinase: AMJ98_CH03297.
6) Allantoate <=> Urea. Reaction R02422. No gene is listed for this step.

## Proline metabolism (module M00972, partly present)
1) L-Ornithine <=> L-Glutamate 5-semialdehyde. L-Ornithine + 2-Oxoglutarate <=> L-Glutamate 5-semialdehyde + L-Glutamate (R00667, EC 2.6.1.13). Catalysed by ornithine--oxo-acid transaminase: rocD (AMJ98_CH04078).
2) L-Glutamate 5-semialdehyde <=> (S)-1-Pyrroline-5-carboxylate. L-Glutamate 5-semialdehyde <=> (S)-1-Pyrroline-5-carboxylate + H2O (R03314). Non-enzymatic.
3) (S)-1-Pyrroline-5-carboxylate <=> L-Proline. L-Proline + NAD+ <=> (S)-1-Pyrroline-5-carboxylate + NADH + H+ (R01248, EC 1.5.1.2). Catalysed by pyrroline-5-carboxylate reductase: proC, AMJ98_PE00509. Alternatively: Reaction R01251 (proC, AMJ98_PE00509), as in step 4 of module M00015.
4) L-Proline <=> (S)-1-Pyrroline-5-carboxylate. Reaction R01253 (putA), as in step 1 of module M00970.

## GABA biosynthesis, prokaryotes, putrescine => GABA (module M00136, partly present)
1) Putrescine <=> gamma-L-Glutamylputrescine. Reaction R07414. No gene is listed for this step.
2) gamma-L-Glutamylputrescine <=> gamma-Glutamyl-gamma-aminobutyraldehyde. gamma-L-Glutamylputrescine + H2O + Oxygen <=> gamma-Glutamyl-gamma-aminobutyraldehyde + Ammonia + Hydrogen peroxide (R07415, EC 1.4.3.-). Catalysed by gamma-glutamylputrescine oxidase: ordL (AMJ98_CH00744).
3) gamma-Glutamyl-gamma-aminobutyraldehyde <=> 4-(L-gamma-Glutamylamino)butanoate. gamma-Glutamyl-gamma-aminobutyraldehyde + NAD+ + H2O <=> 4-(L-gamma-Glutamylamino)butanoate + NADH + H+ (R07417, EC 1.2.1.99). Catalysed by 4-(gamma-glutamylamino)butanal dehydrogenase: AMJ98_PE00473. Alternatively: gamma-Glutamyl-gamma-aminobutyraldehyde + NADP+ + H2O <=> 4-(L-gamma-Glutamylamino)butanoate + NADPH + H+ (R07418, EC 1.2.1.99). Catalysed by 4-(gamma-glutamylamino)butanal dehydrogenase: AMJ98_PE00473.
4) 4-(L-gamma-Glutamylamino)butanoate <=> 4-Aminobutanoate. Reaction R07419. No gene is listed for this step.

## CMP-KDO biosynthesis, ribulose-5P => CMP-KDO (module M00063, partly present)
1) D-Ribulose 5-phosphate <=> D-Arabinose 5-phosphate. D-Arabinose 5-phosphate <=> D-Ribulose 5-phosphate (R01530, EC 5.3.1.13). Catalysed by arabinose-5-phosphate isomerase: kdsD (AMJ98_CH03783).
2) D-Arabinose 5-phosphate <=> 3-Deoxy-D-manno-octulosonate 8-phosphate. 3-Deoxy-D-manno-octulosonate 8-phosphate + Orthophosphate <=> Phosphoenolpyruvate + D-Arabinose 5-phosphate + H2O (R03254, EC 2.5.1.55). Catalysed by 2-dehydro-3-deoxyphosphooctonate aldolase (KDO 8-P synthase): kdsA (AMJ98_CH01993).
3) 3-Deoxy-D-manno-octulosonate 8-phosphate <=> 3-Deoxy-D-manno-octulosonate. Reaction R03350. No gene is listed for this step.
4) 3-Deoxy-D-manno-octulosonate <=> CMP-3-deoxy-D-manno-octulosonate. CTP + 3-Deoxy-D-manno-octulosonate <=> Diphosphate + CMP-3-deoxy-D-manno-octulosonate (R03351, EC 2.7.7.38). Catalysed by 3-deoxy-manno-octulosonate cytidylyltransferase (CMP-KDO synthetase): kdsB (AMJ98_CH00137).

## Isoleucine biosynthesis, pyruvate => 2-oxobutanoate (module M00535, partly present)
1) Pyruvate <=> (R)-2-Methylmalate. Reaction R07399. No gene is listed for this step.
2) (R)-2-Methylmalate <=> 2-Methylmaleate. (R)-2-Methylmalate <=> 2-Methylmaleate + H2O (R03896, EC 4.2.1.35). Catalysed by 3-isopropylmalate/(R)-2-methylmalate dehydratase large subunit: leuC; 3-isopropylmalate/(R)-2-methylmalate dehydratase small subunit: leuD.
3) 2-Methylmaleate <=> D-erythro-3-Methylmalate. 2-Methylmaleate + H2O <=> D-erythro-3-Methylmalate (R03898, EC 4.2.1.35). Catalysed by 3-isopropylmalate/(R)-2-methylmalate dehydratase large subunit: leuC; 3-isopropylmalate/(R)-2-methylmalate dehydratase small subunit: leuD.
4) D-erythro-3-Methylmalate <=> 2-Oxobutanoate. 2-Oxobutanoate + CO2 + NADH + H+ <=> D-erythro-3-Methylmalate + NAD+ (R00994, EC 1.1.1.85). Catalysed by 3-isopropylmalate dehydrogenase: leuB.

## dTDP-L-Rha biosynthesis, Glc-1P => dTDP-L-Rha (module M00793, partly present)
1) D-Glucose 1-phosphate <=> dTDP-glucose. dTTP + D-Glucose 1-phosphate <=> Diphosphate + dTDP-glucose (R02328, EC 2.7.7.24). Catalysed by glucose-1-phosphate thymidylyltransferase: rmlA (AMJ98_CH00785).
2) dTDP-glucose <=> dTDP-4-oxo-6-deoxy-D-glucose. dTDP-glucose <=> dTDP-4-oxo-6-deoxy-D-glucose + H2O (R06513, EC 4.2.1.46). Catalysed by dTDP-glucose 4,6-dehydratase: rfbB (AMJ98_CH00805).
3) dTDP-4-oxo-6-deoxy-D-glucose <=> dTDP-4-dehydro-beta-L-rhamnose (R06514, EC 5.1.3.13). Catalysed by dTDP-4-dehydrorhamnose 3,5-epimerase: rfbC (AMJ98_CH00236).
4) dTDP-4-dehydro-beta-L-rhamnose <=> dTDP-L-rhamnose. Reaction R02777. No gene is listed for this step.

## CDP-Tyv biosynthesis, Glc-1P => CDP-Par => CDP-Tyv (module M01029, partly present)
1) D-Glucose 1-phosphate <=> CDP-glucose. CTP + D-Glucose 1-phosphate <=> Diphosphate + CDP-glucose (R00956, EC 2.7.7.33). Catalysed by glucose-1-phosphate cytidylyltransferase: rfbF (AMJ98_CH00239).
2) CDP-glucose <=> CDP-4-dehydro-6-deoxy-D-glucose. CDP-glucose <=> CDP-4-dehydro-6-deoxy-D-glucose + H2O (R02426, EC 4.2.1.45). Catalysed by CDP-glucose 4,6-dehydratase: rfbG (AMJ98_CH00238).
3) CDP-4-dehydro-6-deoxy-D-glucose <=> CDP-4-dehydro-3,6-dideoxy-D-glucose. Reaction R03391 or R03392. No gene is listed for this step.
4) CDP-4-dehydro-3,6-dideoxy-D-glucose <=> CDP-3,6-dideoxy-D-glucose. Reaction R04265. No gene is listed for this step.
5) CDP-3,6-dideoxy-D-glucose <=> CDP-3,6-dideoxy-D-mannose (R04266, EC 5.1.3.10). Catalysed by CDP-paratose 2-epimerase: AMJ98_PE00169.

## GDP-D-Rha4N biosynthesis, Fru-6P => GDP-D-Rha4N (module M01006, partly present)
1) D-Fructose 6-phosphate <=> D-Mannose 6-phosphate. Reaction R00772. No gene is listed for this step.
2) D-Mannose 6-phosphate <=> D-Mannose 1-phosphate (R01818, EC 5.4.2.8). Catalysed by phosphomannomutase: noeK (AMJ98_CH03445); mannose-1-phosphate guanylyltransferase / phosphomannomutase: AMJ98_PB00040.
3) D-Mannose 1-phosphate <=> GDP-mannose. GTP + D-Mannose 1-phosphate <=> Diphosphate + GDP-mannose (R00885, EC 2.7.7.13). Catalysed by mannose-1-phosphate guanylyltransferase: noeJ (AMJ98_CH03446); mannose-1-phosphate guanylyltransferase / phosphomannomutase: AMJ98_PB00040.
4) GDP-mannose <=> GDP-4-dehydro-6-deoxy-D-mannose. Reaction R00888 (noeL-1, noeL-2), as in step 1 of module M01016.
5) GDP-4-dehydro-6-deoxy-D-mannose <=> GDP-4-amino-4,6-dideoxy-alpha-D-mannose. Reaction R10460. No gene is listed for this step.

## UDP-MurNAc biosynthesis, anhMurNAc => UDP-MurNAc (module M00996, partly present)
1) 1,6-Anhydro-N-acetyl-beta-muramate <=> N-Acetylmuramic acid 6-phosphate. ATP + 1,6-Anhydro-N-acetyl-beta-muramate + H2O <=> ADP + N-Acetylmuramic acid 6-phosphate (R12755, EC 2.7.1.170). Catalysed by anhydro-N-acetylmuramic acid kinase: anmK (AMJ98_CH02311).
2) N-Acetylmuramic acid 6-phosphate <=> N-Acetylmuramate. Reaction R11785. No gene is listed for this step.
3) N-Acetylmuramate <=> N-Acetylmuramic acid alpha-1-phosphate. N-Acetylmuramate + ATP <=> N-Acetylmuramic acid alpha-1-phosphate + ADP (R11024, EC 2.7.1.221). Catalysed by N-acetylmuramate 1-kinase: AMJ98_CH00029.
4) N-Acetylmuramic acid alpha-1-phosphate <=> UDP-N-acetylmuramate. N-Acetylmuramic acid alpha-1-phosphate + UTP <=> UDP-N-acetylmuramate + Diphosphate (R11025, EC 2.7.7.99). Catalysed by N-acetyl-alpha-D-muramate 1-phosphate uridylyltransferase: AMJ98_CH00028.

## Methionine degradation (module M00035, partly present)
1) L-Methionine <=> S-Adenosyl-L-methionine. Orthophosphate + Diphosphate + S-Adenosyl-L-methionine <=> ATP + L-Methionine + H2O (R00177, EC 2.5.1.6). Catalysed by S-adenosylmethionine synthetase: metK (AMJ98_CH00386).
2) S-Adenosyl-L-methionine <=> S-Adenosyl-L-homocysteine. Reaction R04858. No gene is listed for this step.
3) S-Adenosyl-L-homocysteine <=> L-Homocysteine. S-Adenosyl-L-homocysteine + H2O <=> Adenosine + L-Homocysteine (R00192, EC 3.13.2.1). Catalysed by adenosylhomocysteinase: ahcY (AMJ98_CH00031).
4) L-Serine + L-Homocysteine <=> L-Cystathionine. Reaction R01290. No gene is listed for this step.

## GABA biosynthesis, eukaryotes, putrescine => GABA (module M00135, partly present)
1) Putrescine <=> N-Acetylputrescine. Reaction R01156. No gene is listed for this step.
2) N-Acetylputrescine <=> N4-Acetylaminobutanal. N-Acetylputrescine + H2O + Oxygen <=> N4-Acetylaminobutanal + Ammonia + Hydrogen peroxide (R04025, EC 1.4.3.4). Catalysed by monoamine oxidase: AMJ98_PD00419.
3) N4-Acetylaminobutanal <=> 4-Acetamidobutanoate. N4-Acetylaminobutanal + NAD+ + H2O <=> 4-Acetamidobutanoate + NADH + H+ (R05050, EC 1.2.1.3). Catalysed by aldehyde dehydrogenase (NAD+): AMJ98_PE00437, AMJ98_PE00461.
4) 4-Acetamidobutanoate <=> 4-Aminobutanoate. Reaction R01987. No gene is listed for this step.

## Galactose degradation, Leloir pathway, galactose => alpha-D-glucose-1P (module M00632, partly present)
1) D-Galactose <=> alpha-D-Galactose (R10619, EC 5.1.3.3). Catalysed by aldose 1-epimerase: AMJ98_CH03928, galM (AMJ98_CH04262), AMJ98_PE00586.
2) alpha-D-Galactose <=> alpha-D-Galactose 1-phosphate. Reaction R01092. No gene is listed for this step.
3) alpha-D-Galactose 1-phosphate + UDP-glucose <=> UDP-alpha-D-galactose + D-Glucose 1-phosphate. Reaction R00955. No gene is listed for this step.
4) UDP-alpha-D-galactose <=> UDP-glucose. UDP-glucose <=> UDP-alpha-D-galactose (R00291, EC 5.1.3.2). Catalysed by UDP-glucose 4-epimerase: exoB-2 (AMJ98_CH00583), exoB-3 (AMJ98_CH04210), AMJ98_PB00041.

## Catechol ortho-cleavage, catechol => 3-oxoadipate (module M00568, partly present)
1) Catechol <=> cis,cis-Muconate. Catechol + Oxygen <=> cis,cis-Muconate (R00817, EC 1.13.11.1). Catalysed by catechol 1,2-dioxygenase: AMJ98_CH02353.
2) cis,cis-Muconate <=> (S)-5-Oxo-2,5-dihydrofuran-2-acetate. Reaction R06989. No gene is listed for this step.
3) (S)-5-Oxo-2,5-dihydrofuran-2-acetate <=> 2-Oxo-2,3-dihydrofuran-5-acetate. Reaction R06990. No gene is listed for this step.
